A KEGG organism pathway
Organism: Methylorubrum extorquens PA1 (Prokaryotes > Bacteria > Alphaproteobacteria > Methylorubrum)
Genes are placed on KEGG's reference pathway by orthology. The organism may not use every step.

Reactions
  Squalene <=> Diploptene (R07322, EC 5.4.99.17). Catalysed by squalene-hopene/tetraprenyl-beta-curcumene cyclase: Mext_1944.
  Squalene => Diplopterol. Squalene + H2O <=> Diplopterol (R07323, EC 4.2.1.129). Catalysed by squalene-hopene/tetraprenyl-beta-curcumene cyclase: Mext_1944.

The pathway described above: Sesquiterpenoid and triterpenoid biosynthesis - Methylorubrum extorquens PA1
KEGG pathway mex00909
Class: Metabolism > Metabolism of terpenoids and polyketides

Sesquiterpenoids (C15 terpenoids) are a group of terpenoids consisting of three isoprene units. They are derive from farnesyl diphosphate (FPP) and can be cyclized to produce various skeletal structures. Sesquiterpenoid biosynthesis begins with the loss of diphosphate from FPP under the action of sesquiterpene synthesis enzymes, generating an allylic cation that is highly susceptible to intramolecular attacks. Cyclization of the farnesyl cation may take place onto either of the remaining double bonds with the result that 6-, 10-, or 11-membered rings may be formed. Many sesquiterpenoids have been isolated from plants, fungi, marine organisms, and Streptomyces species. This map shows a few examples of acyclic and cyclic sesquiterpenoids.
